AGORA2 Bradyrhizobium yuanmingense CCBAU 35157: Vitamin B2 metabolism
Organism: Bradyrhizobium yuanmingense CCBAU 35157
10 reactions and 8 genes.

1. 3,4-Dihydroxy-2-butanone-4-phosphate synthase (DB4PS), EC 4.1.99.12
   D-ribulose 5-phosphate(2-) -> 3,4-dihydroxy-2-butanone 4-phosphate + Formate + proton  (cytosol)
   Genes: IC46_RS12180 and IC46_RS12180
   MetaNetX MNXR26412

2. riboflavin synthase (RBFSa), EC 2.5.1.9
   4-(1-D-Ribitylamino)-5-aminouracil + 3,4-dihydroxy-2-butanone 4-phosphate -> 6,7-Dimethyl-8-(1-D-ribityl)lumazine + 2 Water + hydrogenphosphate  (cytosol)
   Genes: IC46_RS21915 or IC46_RS24170
   MetaNetX MNXR82301

3. riboflavin synthase (RBFSb), EC 2.5.1.9
   2 6,7-Dimethyl-8-(1-D-ribityl)lumazine -> 4-(1-D-Ribitylamino)-5-aminouracil + Riboflavin  (cytosol)
   Genes: IC46_RS24175
   MetaNetX MNXR84099

4. Riboflavin Kinase (RBFK), EC 2.7.1.26
   ATP + Riboflavin -> ADP + FMN + proton  (cytosol)
   Genes: IC46_RS21760 and IC46_RS21760
   KEGG R00549; MetaNetX MNXR103429

5. FMN Adenylyltransferase (FMNAT), EC 2.7.7.2
   ATP + FMN + proton -> Flavin adenine dinucleotide oxidized + Diphosphate  (cytosol)
   Genes: IC46_RS21760 and IC46_RS21760
   Rhea 17240; KEGG R00161; MetaNetX MNXR95501

6. Ferroxidase (FERO), EC 1.16.3.1
   4 Fe2+ + 4 proton + O2 -> 4 Fe3+ + 2 Water  (cytosol)
   Genes: IC46_RS22285
   MetaNetX MNXR2250

7. GTP cyclohydrolase II (GTPCII), EC 3.5.4.25
   GTP + 3 Water -> 2,5-Diamino-6-hydroxy-4-(5-phosphoribosylamino)-pyrimidine + Formate + 2 proton + Diphosphate  (cytosol)
   Genes: IC46_RS12180
   MetaNetX MNXR2835

8. diaminohydroxyphosphoribosylaminopyrimidine deaminase (DHPPDA), EC 3.5.4.26
   2,5-Diamino-6-hydroxy-4-(5-phosphoribosylamino)-pyrimidine + Water + proton -> 5-Amino-6-(5-phosphoribosylamino)uracil + Ammonium  (cytosol)
   Genes: IC46_RS24180 and IC46_RS24180
   MetaNetX MNXR82287

9. 5-amino-6-(5-phosphoribosylamino)uracil reductase (APRAUR), EC 1.1.1.193
   5-Amino-6-(5-phosphoribosylamino)uracil + proton + Nicotinamide adenine dinucleotide phosphate - reduced -> 5-Amino-6-(5-phosphoribitylamino)uracil + Nicotinamide adenine dinucleotide phosphate  (cytosol)
   Genes: IC46_RS24180
   MetaNetX MNXR745

10. GTP diphosphokinase (GTPDPK), EC 2.7.6.5
   ATP + GTP -> AMP + Guanosine 3-diphosphate 5-triphosphate + proton  (cytosol)
   Genes: IC46_RS34345
   MetaNetX MNXR69192